Fructose and mannose metabolism in an organism or community that the file does not name
Subsystem of Pseudomonas_E_iridis_S37_bc32__testmultiplegenomes_RAST_fbamodel_SEED_model (TheMEMOLab/SalmonMicrobialGenomeAtlas_SMGA), a genome-scale metabolic model of an organism or community that the file does not name. It holds 8 reactions and 10 genes.
The model file names no subsystems; reactions are grouped by the subsystem or pathway that their identifiers have in BiGG, VMH, KEGG or MetaCyc, so a group may be only a fragment of its pathway.

- D-fructose-1-phosphate <-> Glycerone-phosphate + D-Glyceraldehyde in the cytosol_0. D-Fructose 1-phosphate D-glyceraldehyde-3-phosphate-lyase (EC 4.1.2.13), encoded by Pseudomonas_E_iridis_S37_bc32__testmultiplegenomes.RAST.CDS.5464.
- ATP + D-fructose-1-phosphate -> ADP + H+ + D-fructose-1,6-bisphosphate in the cytosol_0. ATP:D-fructose-1-phosphate 6-phosphotransferase (EC 2.7.1.56), encoded by Pseudomonas_E_iridis_S37_bc32__testmultiplegenomes.RAST.CDS.4130.
- NAD + D-Mannitol <-> NADH + H+ + D-Fructose in the cytosol_0. D-Mannitol:NAD+ 2-oxidoreductase (EC 1.1.1.11, 1.1.1.124, 1.1.1.138), encoded by Pseudomonas_E_iridis_S37_bc32__testmultiplegenomes.RAST.CDS.1924.
- D-mannose-6-phosphate <-> D-Mannose1-phosphate in the cytosol_0. D-Mannose 6-phosphate 1,6-phosphomutase (EC 5.4.2.8), encoded by Pseudomonas_E_iridis_S37_bc32__testmultiplegenomes.RAST.CDS.5140 or Pseudomonas_E_iridis_S37_bc32__testmultiplegenomes.RAST.CDS.1130.
- GTP + D-Mannose1-phosphate -> PPi + GDP-mannose in the cytosol_0. GTP:alpha-D-mannose-1-phosphate guanylyltransferase (EC 2.7.7.13), encoded by Pseudomonas_E_iridis_S37_bc32__testmultiplegenomes.RAST.CDS.4999 or Pseudomonas_E_iridis_S37_bc32__testmultiplegenomes.RAST.CDS.3967.
- GDP-mannose -> H2O + GDP-4-dehydro-D-rhamnose in the cytosol_0. GDP mannose 4 6 hydro lyase GDP 4 dehydro 6 deoxy D mannose forming (EC 4.2.1.47), encoded by Pseudomonas_E_iridis_S37_bc32__testmultiplegenomes.RAST.CDS.5000 or Pseudomonas_E_iridis_S37_bc32__testmultiplegenomes.RAST.CDS.5001.
- H2O + 2 NAD + GDP-mannose <-> 2 NADH + 3 H+ + GDP-D-mannuronate in the cytosol_0. GDP-D-mannose:NAD+ 6-oxidoreductase (EC 1.1.1.132), encoded by Pseudomonas_E_iridis_S37_bc32__testmultiplegenomes.RAST.CDS.3956.
- GDP + D-Mannose1-phosphate -> Phosphate + GDP-mannose in the cytosol_0. GDP:D-mannose-1-phosphate guanylyltransferase (EC 2.7.7.22), encoded by Pseudomonas_E_iridis_S37_bc32__testmultiplegenomes.RAST.CDS.3967 or Pseudomonas_E_iridis_S37_bc32__testmultiplegenomes.RAST.CDS.4999.